One subsystem of AGORA2 Salmonella enterica subsp enterica serovar Enteritidis str 18569, a genome-scale metabolic model of Salmonella enterica subsp enterica serovar Enteritidis str 18569, version 2.01: 23 reactions and 34 genes.

- 3,4-Dihydroxymandelaldehyde + H+ + NADH <=> 3,4-Dihydroxyphenylethyleneglycol + NAD+ in the cytosol. 3, 4-Dihydroxyphenylethyleneglycol:NAD+ Oxidoreductase (EC 1.1.1.1), encoded by SEE18569_RS19620 or SEE18569_RS11280 or SEE18569_RS12335 or WP_000645184.1 or WP_000152558.1 or WP_000864924.1.
- 3-Hydroxyphenylacetate + H+ + NADH + O2 => (3,4-dihydroxyphenyl)acetate + H2O + NAD+ in the cytosol. 3-Hydroxyphenylacetate,NADH:oxygen oxidoreductase (3-hydroxylating) (EC 1.14.13.3), encoded by SEE18569_RS14015.
- (3,4-dihydroxyphenyl)acetate + O2 => 5-Carboxymethyl-2-hydroxymuconate semialdehyde + H+ in the cytosol. 3,4-dihydroxyphenylacetate 2,3-dioxygenase (EC 1.13.11.15), encoded by (WP_000516978.1 or SEE18569_RS13995) or (WP_000516978.1 or SEE18569_RS13995).
- 5-Carboxymethyl-2-hydroxymuconate semialdehyde + H2O + NAD+ => 5-Carboxymethyl-2-hydroxymuconate + 2 H+ + NADH in the cytosol. 4 carboxy 2 hydroxymuconate 6 semialdehyde dehydrogenase (EC 1.1.1.312), encoded by SEE18569_RS14000 or WP_000723529.1.
- 5-Carboxymethyl-2-hydroxymuconate <=> 5-Carboxy-2-oxohept-3-enedioate in the cytosol. 5 carboxymethyl 2 hydroxymuconate delta isomerase (EC 5.3.3.10), encoded by SEE18569_RS13990.
- 5-Carboxy-2-oxohept-3-enedioate + H+ => 2-Hydroxyhepta-2-4-dienedioate + CO2 in the cytosol. 5 carboxy 2 oxohept 3 enedioate decarboxylation (EC 4.1.1.68), encoded by SEE18569_RS14005.
- 2-Hydroxyhepta-2-4-dienedioate <=> 2-Oxohept-3-ene-1,7-dioate in the cytosol. 2-hydroxyhepta-2,4-diene-1,7-dioate isomerase (EC 4.1.1.68), encoded by WP_000679210.1 or SEE18569_RS14005.
- 2-Oxohept-3-ene-1,7-dioate + H2O => 2,4-Dihydroxyhept-2-enedioate in the cytosol. 2-oxo-hept-3-ene-1,7-dioate hydratase (EC 4.2.1.-), encoded by SEE18569_RS13985 or WP_000884796.1.
- 2,4-Dihydroxyhept-2-enedioate => Pyruvate + Succinic semialdehyde in the cytosol. 2,4-dihydroxyhept-2-ene-1,7-dioic acid aldolase (EC 4.1.2.52), encoded by SEE18569_RS13980.
- Dopamine + H2O + O2 => 3,4-Dihydroxyphenylacetaldehyde + Hydrogen peroxide + Ammonium in the cytosol. 4- (2-Aminoethyl)-1, 2-Benzenediol:Oxygen Oxidoreductase (Deaminating) (Flavin-Containing) (EC 1.4.3.21, 1.4.3.4, 1.4.9.2, 1.4.99.4), encoded by WP_001094307.1.
- 2,5-dihydroxybenzoate + O2 <=> H+ + Maleylpyruvate in the cytosol. Gentisate:oxygen 1,2-oxidoreductase (decyclizing), encoded by WP_000273022.1 or SEE18569_RS07690.
- Maleylpyruvate <=> 3-Fumarylpyruvate in the cytosol. 3-Maleylpyruvate cis-trans-isomerase, encoded by WP_000861341.1 or WP_000969434.1.
- L-Arogenate + NAD+ <=> CO2 + NADH + L-tyrosine in the cytosol. Arogenate dehydrogenase (NAD+) (EC 1.3.1.43), encoded by 696867.3.535_10_23.peg.
- S-Adenosyl-L-methionine + NADPH + L-tyrosine <=> 5-Deoxyadenosine + H+ + Iminoglycine + L-methionine + NADP+ + p-Cresol in the cytosol. 2-iminoacetate synthase, encoded by 696867.3.3445.peg.
- 2-Oxoglutarate + L-tyrosine <=> 3-(4-hydroxyphenyl)pyruvate + L-glutamate in the cytosol. Tyrosine Transaminase (EC 2.6.1.1, 2.6.1.5, 2.6.1.57, 2.6.1.9), encoded by 696867.3.1551_21.peg or 696867.3.2034_21.peg or 696867.3.2099_21.peg or 696867.3.2255_20.peg or 696867.3.4695_16.peg or 696867.3.470_21.peg.
- 2 3-(4-hydroxyphenyl)pyruvate + O2 => 2 4-hydroxyphenylacetate + 2 CO2 in the cytosol. 4-Hydroxyphenylpyruvate:oxygen oxidoreductase (decarboxylating), encoded by WP_000815309.1.
- 4-hydroxyphenylacetate + H+ + NADH + O2 => (3,4-dihydroxyphenyl)acetate + H2O + NAD+ in the cytosol. 4-hydroxyphenylacetate,nadh[c]:oxygen oxidoreductase (3-hydroxylating) (EC 1.14.13.3), encoded by SEE18569_RS14015.
- H2O + methylammonium + O2 => formaldehyde + Hydrogen peroxide + Ammonium in the cytosol. Methylamine Oxidase (EC 1.4.3.6), encoded by WP_001094307.1.
- NAD+ + Prephenate => 3-(4-hydroxyphenyl)pyruvate + CO2 + NADH in the cytosol. prephenate dehydrogenase (EC 1.3.1.12), encoded by 696867.3.535_10_23.peg.
- NADP+ + Prephenate => 3-(4-hydroxyphenyl)pyruvate + CO2 + NADPH in the cytosol. PrephenateNADP+ oxidoreductase(decarboxylating) (EC 1.3.1.13), encoded by SEE18569_RS05520.
- ATP + H+ + Protein tyrosine <=> Protein Tyrosine Phosphate + ADP in the cytosol. ATP:[protein]-L-tyrosine O-phosphotransferase (receptor-type), encoded by WP_001145332.1.
- S-Adenosyl-L-methionine + Tyramine => N-methyltyraminium + S-Adenosyl-L-homocysteine + H+ in the cytosol. Catechol O-Methyltransferase (EC 2.1.1.6), encoded by SEE18569_RS08425.
- H2O + O2 + Tyramine => (4-hydroxyphenyl)acetaldehyde + Hydrogen peroxide + Ammonium in the cytosol. Tyramine:Oxygen Oxidoreductase (Deaminating) (Flavin-Containing) (Cytosol) (EC 1.4.3.21, 1.4.3.4, 1.4.9.2, 1.4.99.4), encoded by WP_001094307.1.

Subsystem: Tyrosine metabolism